# Cardiolipin Biosynthesis CL(12:0/12:0/14:1(9Z)/30:0) (SMP0005127, PW005925)

Organism: Saccharomyces cerevisiae
Category: Metabolite Pathway / Metabolic

## Description
The biosynthesis of cardiolipin (CL) begins in the endoplasmic reticulum. Glycerone phosphate interacts with an NADPH resulting in the release of NADP and glycerol 3-phosphate. Glycerol 3-phosphate reacts with glycerol-3-phosphate O-acyltransferase resulting in the release of 1-acyl-sn-glycerol 3-phosphate (lysophosphatidic acid or LysoPA). The resulting compound reacts with an acyl-CoA via lysophosphatidate acyltransferase, resulting in the release of a phosphatidic acid (PA or 1,2-diacyl-sn-glycerol 3-phosphate). Phosphatidic acid is transported to the mitochondrial outer membrane. Once in, it gets transported into the mitochondrial inner membrane. The phosphatidic acid reacts with cytidine triphosphate through a phosphatidate cytidyltransferase resulting in the release of a CDP-diacylglycerol (CDP-DG). The resulting compound reacts with a glycerol 3-phosphate through a CDP-diacylglycerol-glycerol-3-phosphate 3-phosphatidyltransferase resulting in the release of cytidine monophosphate and phosphatidylglycerophosphate (PGP). PGP reacts with phosphatidylglycerophosphatase GEP4 resulting in the release of phosphatidylglycerol (PG). PG reacts with a CDP-DG through a cardiolipin synthase resulting in the release of CL and cytidine monophosphate. Cardiolipin remodelling begins with the removal of an acyl chain to form 1-monolysocardiolipin (1-MLCL) via the lipase Cld1p. This is followed by the enzyme Taz1p transferring an acyl chain from a phospholipid (e.g. phosphatidylcholine) to reform cardiolipin.

## Proteins
Glycerol-3-phosphate O-acyltransferase 2 (GPT2, P36148); Glycerol-3-phosphate O-acyltransferase 1 (SCT1, P32784); acyl-CoA:lyso-phospholipid acyltransferase (ALE1, Q08548); Probable 1-acyl-sn-glycerol-3-phosphate acyltransferase (SLC1, P33333); Lipase 4 (TGL4, P36165); Lysophosphatidic acid:oleoyl-CoA acyltransferase 1 (LOA1, Q06508); Lipase 5 (TGL5, Q12043); CDP-diacylglycerol--glycerol-3-phosphate 3-phosphatidyltransferase (PGS1, P25578); Phosphatidate cytidylyltransferase, mitochondrial (TAM41, P53230); Phosphatidylglycerophosphatase GEP4, mitochondrial (GEP4, P38812); Protein UPS1, mitochondrial (UPS1, Q05776); Mitochondrial distribution and morphology protein 34 (MDM34, P53083); Phosphatidate cytidylyltransferase (CDS1, P38221); Mitochondrial distribution and morphology protein 35 (MDM35, O60200); Maintenance of mitochondrial morphology protein 1 (MMM1, P41800); Mitochondrial distribution and morphology protein 10 (MDM10, P18409); Mitochondrial distribution and morphology protein 12 (MDM12, Q92328); Cardiolipin synthase (CMP-forming) (CRD1, Q07560); lipase Cldp1 (CENPK1137D_3078, N1P9W4); transacylase Taz1p (CENPK1137D_1833, N1NWI7)

## Metabolites
(2E)-Hexadecenoyl-CoA; 1-MLCL(0:0/12:0/12:0/14:1(9Z)); 1-palmitoylglycerol 3-phosphate; 2-MLCL(12:0/12:0/14:1(9Z)/0:0); CDP-DG(12:0/12:0); CDP-DG(14:1(9Z)/30:0); CL(12:0/12:0/14:1(9Z)/30:0); Coenzyme A; Cytidine monophosphate; Cytidine triphosphate; Glycerol 3-phosphate; Glycerone phosphate; Hydrogen Ion; NADP; NADPH; PA(12:0/12:0); PG(12:0/12:0); PGP(12:0/12:0); Palmityl-CoA; Phosphate; Pyrophosphate; Water

## Steps
1. Hydrogen Ion + Glycerone phosphate + NADPH => NADP + Glycerol 3-phosphate
2. (2E)-Hexadecenoyl-CoA + Glycerol 3-phosphate => Coenzyme A + 1-palmitoylglycerol 3-phosphate; catalyst: Glycerol-3-phosphate O-acyltransferase (GPT2, SCT1)
3. Palmityl-CoA + 1-palmitoylglycerol 3-phosphate => Coenzyme A + PA(12:0/12:0); catalyst: oleoyl-CoA: lysophosphatidate acyltransferase (LOA1, ALE1, TGL4, SLC1, TGL5)
4. Transport: PA(12:0/12:0) [Endoplasmic Reticulum] => PA(12:0/12:0) [Mitochondrial Outer Membrane]; transporter: ERMES COMPLEX (MMM1, MDM12, MDM10, MDM34)
5. Transport: PA(12:0/12:0) [Mitochondrial Outer Membrane] => PA(12:0/12:0) [Inner Membrane]; transporter: Ups1/Mdm35p heterodimer (UPS1, MDM35)
6. Cytidine triphosphate + Hydrogen Ion + PA(12:0/12:0) => CDP-DG(12:0/12:0) + Pyrophosphate; catalyst: Phosphatidate cytidylyltransferase (CDS1, TAM41); EC 2.7.7.41
7. CDP-DG(12:0/12:0) + Glycerol 3-phosphate => Cytidine monophosphate + PGP(12:0/12:0) + Hydrogen Ion; catalyst: CDP-diacylglycerol--glycerol-3-phosphate 3-phosphatidyltransferase (PGS1); EC 2.7.8.5
8. Water + PGP(12:0/12:0) => PG(12:0/12:0) + Phosphate; catalyst: Phosphatidylglycerophosphatase GEP4, mitochondrial (GEP4); EC 3.1.3.27
9. PG(12:0/12:0) + CDP-DG(14:1(9Z)/30:0) => Cytidine monophosphate + CL(12:0/12:0/14:1(9Z)/30:0) + Hydrogen Ion; catalyst: Cardiolipin synthase (CMP-forming) (CRD1); EC 2.7.8.41
10. CL(12:0/12:0/14:1(9Z)/30:0) => CL(12:0/12:0/14:1(9Z)/30:0) (the change is not specified)
11. CL(12:0/12:0/14:1(9Z)/30:0) => 1-MLCL(0:0/12:0/12:0/14:1(9Z)); catalyst: lipase Cldp1 (CENPK1137D_3078)
12. 1-MLCL(0:0/12:0/12:0/14:1(9Z)) => 2-MLCL(12:0/12:0/14:1(9Z)/0:0)
13. 2-MLCL(12:0/12:0/14:1(9Z)/0:0) => 2-MLCL(12:0/12:0/14:1(9Z)/0:0) (the change is not specified)
14. 2-MLCL(12:0/12:0/14:1(9Z)/0:0) => CL(12:0/12:0/14:1(9Z)/30:0); catalyst: transacylase Taz1p (CENPK1137D_1833)

## References
PMID 8196651, PMID 7961476, PMID 15210723, PMID 7476212, PMID 8789261, PMID 9169874, PMID 11544256, PMID 8196765, PMID 24374639, PMID 7608137, PMID 1332308, PMID 8972579, PMID 8203164